AGORA2 Streptococcus mitis SK579: Plant polysaccharide degradation
Organism: Streptococcus mitis SK579
6 reactions and 5 genes.

- Apigenin 7-O-beta-D-glucoside + UDP-apiose <=> Apigenin 7-O-[beta-D-apiosyl-(1->2)-beta-D-glucoside] + proton + UDP in the cytosol. UDP-apiose:apigenin 7-O-beta-D-glucoside 2-O-beta-D-apiofuranosyltransferase, encoded by HMPREF1110_RS06490.
- Digalacturonate + Water <=> 2 D-Galacturonate in the cytosol. Digalacturonate hydrolase, encoded by WP_001156814.1 or HMPREF1110_RS04800.
- 2 Water + Kestose (2 fru, 1 glc inulin-type fructo-oligosaccharide) => 2 D-Fructose + D-glucose in the extracellular space. Beta-2-1 fructan degradation, extracellular (EC 3.2.1.65), no gene assigned.
- 4 Water + Kestopentaose (4 fru, 1 glc inulin-type fructo-oligosaccharide) => 4 D-Fructose + D-glucose in the extracellular space. Beta-2-1 fructan degradation, extracellular (EC 3.2.1.65), no gene assigned.
- 3 Water + Kestotetraose (3 fru, 1 glc inulin-type fructo-oligosaccharide) => 3 D-Fructose + D-glucose in the extracellular space. Beta-2-1 fructan degradation, extracellular (EC 3.2.1.65), no gene assigned.
- Water + Sucrose => D-Fructose + D-glucose in the cytosol. sucrose hydrolyzing enzyme (EC 3.2.1.26), encoded by WP_000432733.1 or HMPREF1110_RS05755. MetaNetX MNXR93687.

Genes: HMPREF1110_RS06490, WP_001156814.1, HMPREF1110_RS04800, WP_000432733.1, HMPREF1110_RS05755